Nucleotides in an organism or community that the file does not name
Subsystem of SRR9220717.asm1 (Gibbons-Lab/2021_microbiome_course_data), a genome-scale metabolic model of an organism or community that the file does not name. It holds 7 reactions and 7 genes.
The model file names no subsystems; reactions are grouped by the subsystem or pathway that their identifiers have in BiGG, VMH, KEGG or MetaCyc, so a group may be only a fragment of its pathway.

reaction | equation | compartment | EC | gene rule | PMID
ADKd: Adenylate kinase (d form) | DAMP + DATP <=> 2 DADP | cytosol | - | k141_190_20 | -
BPNT2: 3'-Phospho-5'-adenylyl sulfate 3'-phosphohydrolase | H2O + 3'-Phosphoadenylyl sulfate => Adenosine 5'-phosphosulfate + Phosphate | cytosol | 3.1.3.7 | k141_36_54 | -
CPK1: Adenylate kinase | CMP + CTP <=> 2 CDP | cytosol | - | k141_190_20 | -
CYTK2_1: Adenylate kinase | CTP + DCMP <=> CDP + DCDP | cytosol | - | k141_190_20 | -
NDP8: Nucleoside-diphosphatase (dUDP) | DUDP + H2O => DUMP + H+ + Phosphate | cytosol | 3.6.1.23 | k141_121_17 | -
NDPK10: Nucleoside-diphosphate kinase (ATP dIDP) | ATP + DIDP; 2'-deoxyinosine-5'-diphosphate(3-) <=> ADP + DITP(4-) | cytosol | 2.7.4.6 | k141_0_70 | -
SADT: Sulfate adenylyltransferase | ATP + H+ + Sulfate => Adenosine 5'-phosphosulfate + Diphosphate | cytosol | 2.7.7.4 | k141_141_249 or (k141_141_247 and k141_141_248) | -